A KEGG organism pathway
Organism: Halomonas sp. SS10-MC5 (Prokaryotes > Bacteria > other Gammaproteobacteria > Halomonas)
The steps and any description are KEGG's general ones. This genome's genes are matched to them by orthology.

[Reactions]
- L-Tyrosine => L-Tyrosyl-tRNA(Tyr). ATP + L-Tyrosine + tRNA(Tyr) <=> AMP + Diphosphate + L-Tyrosyl-tRNA(Tyr) (R02918, EC 6.1.1.1). Catalysed by tyrosyl-tRNA synthetase: I4484_19470.
- L-Alanine => L-Alanyl-tRNA. ATP + L-Alanine + tRNA(Ala) <=> AMP + Diphosphate + L-Alanyl-tRNA (R03038, EC 6.1.1.7). Catalysed by alanyl-tRNA synthetase: alaS (I4484_02900).
- L-Arginine => L-Arginyl-tRNA(Arg). ATP + L-Arginine + tRNA(Arg) <=> AMP + Diphosphate + L-Arginyl-tRNA(Arg) (R03646, EC 6.1.1.19). Catalysed by arginyl-tRNA synthetase: I4484_02780.
- L-Asparaginyl-tRNA(Asn) => L-Aspartyl-tRNA(Asn). L-Asparaginyl-tRNA(Asn) + L-Glutamate + Orthophosphate + ADP <=> L-Aspartyl-tRNA(Asn) + L-Glutamine + ATP + H2O (R04212, EC 6.3.5.6). Catalysed by aspartyl-tRNA(Asn)/glutamyl-tRNA(Gln) amidotransferase subunit A: I4484_05240, I4484_05250, I4484_11620, I4484_12770, gatA (I4484_13685); aspartyl-tRNA(Asn)/glutamyl-tRNA(Gln) amidotransferase subunit B: gatB (I4484_13690); aspartyl-tRNA(Asn)/glutamyl-tRNA(Gln) amidotransferase subunit C: gatC (I4484_13680).
- L-Cysteine => L-Cysteinyl-tRNA(Cys). ATP + L-Cysteine + tRNA(Cys) <=> AMP + Diphosphate + L-Cysteinyl-tRNA(Cys) (R03650, EC 6.1.1.16). Catalysed by cysteinyl-tRNA synthetase: I4484_10465.
- L-Glutamine => Glutaminyl-tRNA. ATP + L-Glutamine + tRNA(Gln) <=> AMP + Diphosphate + Glutaminyl-tRNA (R03652, EC 6.1.1.18). Catalysed by glutaminyl-tRNA synthetase: I4484_10460.
- Glutaminyl-tRNA => L-Glutamyl-tRNA(Gln). Glutaminyl-tRNA + L-Glutamate + Orthophosphate + ADP <=> L-Glutamyl-tRNA(Gln) + L-Glutamine + ATP + H2O (R03905, EC 6.3.5.7). Catalysed by aspartyl-tRNA(Asn)/glutamyl-tRNA(Gln) amidotransferase subunit A: I4484_05240, I4484_05250, I4484_11620, I4484_12770, gatA; aspartyl-tRNA(Asn)/glutamyl-tRNA(Gln) amidotransferase subunit B: gatB; aspartyl-tRNA(Asn)/glutamyl-tRNA(Gln) amidotransferase subunit C: gatC.
- Glycine => Glycyl-tRNA(Gly). ATP + Glycine + tRNA(Gly) <=> AMP + Diphosphate + Glycyl-tRNA(Gly) (R03654, EC 6.1.1.14). Catalysed by glycyl-tRNA synthetase alpha chain: glyQ (I4484_00035); glycyl-tRNA synthetase beta chain: I4484_00030.
- L-Histidine => L-Histidyl-tRNA(His). ATP + L-Histidine + tRNA(His) <=> AMP + Diphosphate + L-Histidyl-tRNA(His) (R03655, EC 6.1.1.21). Catalysed by histidyl-tRNA synthetase: hisS (I4484_17705).
- L-Isoleucine => L-Isoleucyl-tRNA(Ile). ATP + L-Isoleucine + tRNA(Ile) <=> AMP + Diphosphate + L-Isoleucyl-tRNA(Ile) (R03656, EC 6.1.1.5). Catalysed by isoleucyl-tRNA synthetase: ileS (I4484_18085).
- L-Leucine => L-Leucyl-tRNA. ATP + L-Leucine + tRNA(Leu) <=> AMP + Diphosphate + L-Leucyl-tRNA (R03657, EC 6.1.1.4). Catalysed by leucyl-tRNA synthetase: I4484_13005.
- L-Lysine => L-Lysyl-tRNA. ATP + L-Lysine + tRNA(Lys) <=> AMP + Diphosphate + L-Lysyl-tRNA (R03658, EC 6.1.1.6). Catalysed by lysyl-tRNA synthetase, class II: lysS (I4484_02385).
- L-Methionine => L-Methionyl-tRNA. ATP + L-Methionine + tRNA(Met) <=> AMP + Diphosphate + L-Methionyl-tRNA (R03659, EC 6.1.1.10). Catalysed by methionyl-tRNA synthetase: metG (I4484_12100).
- L-Methionyl-tRNA + 10-Formyltetrahydrofolate <=> Tetrahydrofolate + N-Formylmethionyl-tRNA (R03940, EC 2.1.2.9). Catalysed by methionyl-tRNA formyltransferase: I4484_17775.
- L-Phenylalanine => L-Phenylalanyl-tRNA(Phe). ATP + L-Phenylalanine + tRNA(Phe) <=> AMP + Diphosphate + L-Phenylalanyl-tRNA(Phe) (R03660, EC 6.1.1.20). Catalysed by phenylalanyl-tRNA synthetase alpha chain: pheS (I4484_11435); phenylalanyl-tRNA synthetase beta chain: pheT (I4484_11430).
- L-Proline => L-Prolyl-tRNA(Pro). ATP + L-Proline + tRNA(Pro) <=> AMP + Diphosphate + L-Prolyl-tRNA(Pro) (R03661, EC 6.1.1.15). Catalysed by prolyl-tRNA synthetase: I4484_08545.
- L-Serine => L-Seryl-tRNA(Ser). ATP + L-Serine + tRNA(Ser) <=> AMP + Diphosphate + L-Seryl-tRNA(Ser) (R03662, EC 6.1.1.11). Catalysed by seryl-tRNA synthetase: serS (I4484_14490).
- L-Threonine => L-Threonyl-tRNA(Thr). ATP + L-Threonine + tRNA(Thr) <=> AMP + Diphosphate + L-Threonyl-tRNA(Thr) (R03663, EC 6.1.1.3). Catalysed by threonyl-tRNA synthetase: thrS (I4484_11455).
- L-Tryptophan => L-Tryptophanyl-tRNA(Trp). ATP + L-Tryptophan + tRNA(Trp) <=> AMP + Diphosphate + L-Tryptophanyl-tRNA(Trp) (R03664, EC 6.1.1.2). Catalysed by tryptophanyl-tRNA synthetase: I4484_02510.
- L-Valine => L-Valyl-tRNA(Val). ATP + L-Valine + tRNA(Val) <=> AMP + Diphosphate + L-Valyl-tRNA(Val) (R03665, EC 6.1.1.9). Catalysed by valyl-tRNA synthetase: I4484_17915.
- L-Aspartate => L-Aspartyl-tRNA(Asp). tRNA(Asp) + L-Aspartate + ATP <=> L-Aspartyl-tRNA(Asp) + Diphosphate + AMP (R05577, EC 6.1.1.12). Catalysed by aspartyl-tRNA synthetase: aspS (I4484_11090).
- L-Glutamate => L-Glutamyl-tRNA(Glu). tRNA(Glu) + L-Glutamate + ATP <=> L-Glutamyl-tRNA(Glu) + Diphosphate + AMP (R05578, EC 6.1.1.17). Catalysed by glutamyl-tRNA synthetase: I4484_07025.
- L-Serine => L-Seryl-tRNA(Sec). ATP + L-Serine + tRNA(Sec) <=> AMP + Diphosphate + L-Seryl-tRNA(Sec) (R08218, EC 6.1.1.11). Catalysed by seryl-tRNA synthetase: serS.
- L-Seryl-tRNA(Sec) => L-Selenocysteinyl-tRNA(Sec). L-Seryl-tRNA(Sec) + Selenophosphoric acid <=> L-Selenocysteinyl-tRNA(Sec) + Orthophosphate (R08219, EC 2.9.1.1). Catalysed by L-seryl-tRNA(Ser) seleniumtransferase: I4484_20195.

[Other genes on the map]
- I4484_07030: tRNA-Ala [K14218]
- I4484_02105: tRNA-Ala [K14218]
- I4484_14405: tRNA-Ala [K14218]
- I4484_18480: tRNA-Ala [K14218]
- I4484_19455: tRNA-Ala [K14218]
- I4484_12785: tRNA-Ala [K14218]
- I4484_02920: tRNA-Arg [K14219]
- I4484_20335: tRNA-Arg [K14219]
- I4484_02925: tRNA-Arg [K14219]
- I4484_15075: tRNA-Arg [K14219]
- I4484_10400: tRNA-Arg [K14219]
- I4484_13855: tRNA-Asn [K14220]
- I4484_13860: tRNA-Asn [K14220]
- I4484_13865: tRNA-Asn [K14220]
- I4484_04500: tRNA-Asp [K14221]
- I4484_04505: tRNA-Asp [K14221]
- I4484_04515: tRNA-Asp [K14221]
- I4484_12810: tRNA-Cys [K14222]
- I4484_19340: tRNA-Gln [K14223]
- I4484_07035: tRNA-Glu [K14224]
- I4484_07450: tRNA-Glu [K14224]
- I4484_07460: tRNA-Glu [K14224]
- I4484_07470: tRNA-Glu [K14224]
- I4484_14105: tRNA-Gly [K14225]
- I4484_18445: tRNA-Gly [K14225]
- I4484_07455: tRNA-Gly [K14225]
- I4484_07465: tRNA-Gly [K14225]
- I4484_07475: tRNA-Gly [K14225]
- I4484_12805: tRNA-Gly [K14225]
- I4484_10405: tRNA-His [K14226]
- I4484_10410: tRNA-His [K14226]
- I4484_02100: tRNA-Ile [K14227]
- I4484_14410: tRNA-Ile [K14227]
- I4484_18485: tRNA-Ile [K14227]
- I4484_19460: tRNA-Ile [K14227]
- I4484_12815: tRNA-Leu [K14228]
- I4484_13365: tRNA-Leu [K14228]
- I4484_17620: tRNA-Leu [K14228]
- I4484_04665: tRNA-Leu [K14228]
- I4484_04670: tRNA-Leu [K14228]
- I4484_04675: tRNA-Leu [K14228]
- I4484_19630: tRNA-Leu [K14228]
- I4484_04230: tRNA-Lys [K14229]
- I4484_04235: tRNA-Lys [K14229]
- I4484_02230: tRNA-Met [K14230]
- I4484_05110: tRNA-Ile [K14230]
- I4484_13835: tRNA-Met [K14230]
- I4484_13870: tRNA-Met [K14230]
- I4484_19625: tRNA-Met [K14230]
- I4484_19345: tRNA-Phe [K14231]
- I4484_11525: tRNA-Pro [K14232]
- I4484_18130: tRNA-Pro [K14232]
- I4484_10395: tRNA-Pro [K14232]
- I4484_02915: tRNA-Ser [K14233]
- I4484_10780: tRNA-Ser [K14233]
- I4484_07505: tRNA-Ser [K14233]
- I4484_19335: tRNA-Thr [K14234]
- I4484_18440: tRNA-Thr [K14234]
- I4484_18435: tRNA-Trp [K14235]
- I4484_18450: tRNA-Tyr [K14236]
- I4484_09710: tRNA-Val [K14237]
- I4484_09715: tRNA-Val [K14237]
- I4484_04510: tRNA-Val [K14237]
- I4484_04495: tRNA-Val [K14237]
- I4484_20205: tRNA-Sec [K14238]

This pathway is Aminoacyl-tRNA biosynthesis - Halomonas sp. SS10-MC5.
KEGG pathway hcam00970
Class: Genetic Information Processing > Translation
